3,6-anhydro-alpha-L-galactopyranose degradation in Coprobacillus cateniformis
Subsystem of Generated by homology with MetaCyc database (JunGeng/Microbiota-D3), a genome-scale metabolic model of Coprobacillus cateniformis. It holds 3 reactions and 7 genes.

1. 2-keto-3-deoxygluconate kinase;2-dehydro-3-deoxygluconokinase;2-keto-3-deoxy-gluconate kinase;2-dehydro-3-deoxy-D-gluconate kinase;2-dehydro-3-deoxygluconate kinase (DEOXYGLUCONOKIN-RXN), EC 2.7.1.178, 2.7.1.45
   2-dehydro-3-deoxy-D-gluconate + ATP -> 2-dehydro-3-deoxy-D-gluconate 6-phosphate + ADP + H+  (system)
   Genes: HMPREF0273_RS0108330 [WP_008787198.1] or WP_008787255.1 or WP_008787555.1

2. 2-dehydro-3-deoxy-D-gluconate-6-phosphate aldolase;2-keto-3-deoxygluconate 6-phosphate aldolase;2-dehydro-3-deoxy-phosphogluconate aldolase;2-dehydro-3-deoxy-D-gluconate-6-phosphate D-glyceraldehyde-3-phosphate-lyase (pyruvate-forming) (KDPGALDOL-RXN), EC 4.1.2.55, 4.1.2.14
   2-dehydro-3-deoxy-D-gluconate 6-phosphate -> D-glyceraldehyde 3-phosphate + pyruvate  (system)
   Genes: HMPREF0273_RS0108335 [WP_008787197.1] or HMPREF0273_RS0108050 [WP_008787254.1] or dagF [WP_008787554.1]

3. 2,5-didehydro-3-deoxy-L-galactonate 5-reductase;2-dehydro-3-deoxy-D-gluconate 5-dehydrogenase;2-keto-3-deoxy-D-gluconate dehydrogenase (1.1.1.127-RXN), EC 1.1.1.127
   2-dehydro-3-deoxy-D-gluconate + NAD+ <-> 3-deoxy-D-glycero-2,5-hexodiulosonate + NADH + H+  (system)
   Genes: HMPREF0273_RS0108320 [WP_008787200.1]